A KEGG organism pathway
Organism: Arthrobacter sp. NyZ413 (Prokaryotes > Bacteria > Actinomycetota > Arthrobacter)
Derived from the reference map by orthology, which does not show that the pathway is active here.

[Reactions]
Phosphatidylcholine => Choline phosphate + 1,2-Diacyl-sn-glycerol. Phosphatidylcholine + H2O <=> 1,2-Diacyl-sn-glycerol + Choline phosphate (R01312, EC 3.1.4.3). Catalysed by phospholipase C: ABCW42_01655.
sn-Glycerol 3-phosphate <=> Glycerone phosphate. sn-Glycerol 3-phosphate + NAD+ <=> Glycerone phosphate + NADH + H+ (R00842, EC 1.1.1.94). Catalysed by glycerol-3-phosphate dehydrogenase (NAD(P)+): ABCW42_13165.
1-Acyl-sn-glycerol 3-phosphate => Phosphatidate. Phosphatidate + CoA <=> 1-Acyl-sn-glycerol 3-phosphate + Acyl-CoA (R02241, EC 2.3.1.51). Catalysed by 1-acyl-sn-glycerol-3-phosphate acyltransferase: ABCW42_07735, ABCW42_07930, ABCW42_11965.
sn-Glycerol 3-phosphate <=> Glycerone phosphate. sn-Glycerol 3-phosphate + NADP+ <=> Glycerone phosphate + NADPH + H+ (R00844, EC 1.1.1.94). Catalysed by glycerol-3-phosphate dehydrogenase (NAD(P)+): ABCW42_13165.
sn-Glycerol 3-phosphate <=> Glycerone phosphate. sn-Glycerol 3-phosphate + FAD <=> Glycerone phosphate + FADH2 (R00848, EC 1.1.5.3). Catalysed by glycerol-3-phosphate dehydrogenase: ABCW42_10505, ABCW42_15130.
Phosphatidylethanolamine => Ethanolamine phosphate + 1,2-Diacyl-sn-glycerol. Phosphatidylethanolamine + H2O <=> 1,2-Diacyl-sn-glycerol + Ethanolamine phosphate (R02052, EC 3.1.4.3). Catalysed by phospholipase C: ABCW42_01655.
Phosphatidylglycerol => 1,2-Diacyl-sn-glycerol + 1,2-Diacyl-sn-glycerol. Phosphatidylglycerol + H2O <=> 1,2-Diacyl-sn-glycerol + sn-Glycerol 3-phosphate (R02027, EC 3.1.4.3). Catalysed by phospholipase C: ABCW42_01655.

Name of this pathway: Glycerophospholipid metabolism - Arthrobacter sp. NyZ413
KEGG pathway artn00564
Class: Metabolism > Lipid metabolism
